Model Exported from COBRA Toolbox (emilpaulitz/PCM): MetaCyc:pseudouridine degradation
Organism: an organism or community that the file does not name
3 reactions.

reaction | equation | compartment | EC | gene rule | PMID
R01055: uracil hydro-lyase (adding D-ribose 5-phosphate;pseudouridine-5'-phosphate-forming) | 2 H+, proton + D-Ribose 5-phosphate + Uracil + 0.448082 prot_standard -> H2O, water + Pseudouridine 5'-phosphate | chloroplast | 4.2.1.70 | - | -
R01055_REV: uracil hydro-lyase (adding D-ribose 5-phosphate;pseudouridine-5'-phosphate-forming) (reversible) | H2O, water + Pseudouridine 5'-phosphate + 0.448082 prot_standard -> 2 H+, proton + D-Ribose 5-phosphate + Uracil | chloroplast | 4.2.1.70 | - | -
R03315: ATP:pseudouridine 5'-phosphotransferase | Adenosine 5-triphosphate + H+, proton + Pseudouridine + 0.448082 prot_standard -> Adenosine 5-diphosphate + Pseudouridine 5'-phosphate | chloroplast | 2.7.1.83 | - | -